One subsystem of Path2Models BMID000000142709, a genome-scale metabolic model of Methylophaga sp. (strain JAM7): 9 reactions and 5 genes.
The model assigns no subsystems; reactions are grouped by the KEGG pathway of their KEGG reaction, so a group may be only a fragment of its pathway. Arrows are two-way because the pipeline did not curate directions.

1. Pyridoxamine:oxygen oxidoreductase (deaminating), EC 1.4.3.5
   H2O + dioxygen + pyridoxaminium(1+) <-> NH4(+) + hydrogen peroxide + pyridoxal  (intracellular)
   Genes: Q7C_2032

2. Pyridoxamine-5'-phosphate:oxygen oxidoreductase (deaminating), EC 1.4.3.5
   H2O + pyridoxamine 5'-phosphate(1-) + dioxygen <-> NH4(+) + pyridoxal 5'-phosphate + hydrogen peroxide  (intracellular)
   Genes: Q7C_2032

3. Pyridoxine 5-phosphate:oxygen oxidoreductase, EC 1.4.3.5
   dioxygen + pyridoxine 5'-phosphate(2-) <-> pyridoxal 5'-phosphate + hydrogen peroxide  (intracellular)
   Genes: Q7C_2032

4. Pyridoxine:oxygen oxidoreductase (deaminating), EC 1.1.3.12, 1.4.3.5
   dioxygen + pyridoxine <-> hydrogen peroxide + pyridoxal  (intracellular)
   Genes: Q7C_2032

5. Pyridoxine:NADP+ 4-oxidoreductase, EC 1.1.1.65
   H(+) + pyridoxal + NADPH <-> pyridoxine + NADP(+)  (intracellular)
   Genes: Q7C_2032

6. NAD-dependent threonine 4-phosphate dehydrogenase, EC 1.1.1.262
   2 H(+) + NADH(2-) + (2S)-2-amino-3-oxo-4-(phosphonatooxy)butanoate <-> 4-(phosphonooxy)-L-threonine + NAD(+)  (intracellular)
   Genes: Q7C_2509

7. O-Phospho-4-hydroxy-L-threonine phospho-lyase (adding water), EC 4.2.3.1
   H2O + 4-(phosphonooxy)-L-threonine <-> 4-hydroxy-L-threonine + phosphate  (intracellular)
   Genes: Q7C_1340

8. O-Phospho-4-hydroxy-L-threonine:2-oxoglutarate aminotransferase, EC 2.6.1.52
   2-oxoglutarate + 4-(phosphonooxy)-L-threonine <-> (R)-3-hydroxy-2-oxo-4-(phosphonatoooxy)butanoate + L-glutamate  (intracellular)
   Genes: Q7C_131

9. pyridoxine 5'-phosphate synthase, EC 2.6.99.2
   H(+) + 2 H2O + pyridoxine 5'-phosphate(2-) + phosphate <-> 3-ammonio-2-oxopropyl phosphate(1-) + 1-deoxy-D-xylulose 5-phosphate(2-)  (intracellular)
   Genes: Q7C_415

Subsystem: Vitamin B6 metabolism